One subsystem of model_saz_final (SophiaSantos/DesignOptimizationMicrobialCommunities), a genome-scale metabolic model of an organism or community that the file does not name: 18 reactions and 32 genes.

1. ATP + Acetate + CoA => AMP + Diphosphate + Acetyl-CoA, EC 6.2.1.1
   Acetate + CoA + ATP -> Diphosphate + AMP + Acetyl-CoA  (cytoplasmic)
   Genes: acsA_1 or acsA_2
   KEGG R00235

2. ATP + Acetyl-CoA + HCO3- => ADP + Orthophosphate + Malonyl-CoA, EC 6.4.1.2
   ATP + HCO3- + Acetyl-CoA + H+ -> ADP + Orthophosphate + Malonyl-CoA  (cytoplasmic)
   Genes: SULAZ_1496 or accC_2 or accC_1
   KEGG R00742

3. 2 Reduced ferredoxin + Acetyl-CoA + CO2 + 2 H+ <=> 2 Oxidized ferredoxin + Pyruvate + CoA, EC 1.2.7.11, 1.2.7.1
   CO2 + 2 Reduced ferredoxin + Acetyl-CoA + 2 H+ <-> CoA + 2 Oxidized ferredoxin + Pyruvate  (cytoplasmic)
   Genes: (SULAZ_0657 and SULAZ_0656 and SULAZ_0645 and SULAZ_0642) or (WP_041675799 and SULAZ_0657 and SULAZ_0643 and SULAZ_0655) or (SULAZ_0657 and SULAZ_0643 and SULAZ_0645 and SULAZ_0642) or (SULAZ_0643 and SULAZ_0645 and SULAZ_0644 and SULAZ_0642) or (WP_041675799 and SULAZ_0657 and SULAZ_0656 and SULAZ_0655) or (SULAZ_0656 and SULAZ_0645 and SULAZ_0644 and SULAZ_0642) or (WP_041675799 and SULAZ_0657 and SULAZ_0643 and SULAZ_0642) or (SULAZ_0643 and SULAZ_0645 and SULAZ_0655 and SULAZ_0644) or (SULAZ_0656 and SULAZ_0645 and SULAZ_0655 and SULAZ_0644) or (WP_041675799 and SULAZ_0643 and SULAZ_0644 and SULAZ_0642) or (WP_041675799 and SULAZ_0657 and SULAZ_0656 and SULAZ_0642) or (SULAZ_0657 and SULAZ_0656 and SULAZ_0645 and SULAZ_0655) or (WP_041675799 and SULAZ_0656 and SULAZ_0644 and SULAZ_0642) or (WP_041675799 and SULAZ_0656 and SULAZ_0655 and SULAZ_0644) or (SULAZ_0657 and SULAZ_0643 and SULAZ_0645 and SULAZ_0655) or (WP_041675799 and SULAZ_0643 and SULAZ_0655 and SULAZ_0644)
   KEGG R01196

4. ATP + Pyruvate + H2O <=> AMP + Phosphoenolpyruvate + Orthophosphate, EC 2.7.9.2
   ATP + H2O + Pyruvate <-> Phosphoenolpyruvate + AMP + Orthophosphate  (cytoplasmic)
   Genes: ppsA
   KEGG R00199

5. ATP + Pyruvate + HCO3- => ADP + Orthophosphate + Oxaloacetate, EC 6.4.1.1
   ATP + HCO3- + Pyruvate + H+ -> ADP + Orthophosphate + Oxaloacetate  (cytoplasmic)
   Genes: (accC_2 and oadA) or (accC_1 and WP_041675979) or (WP_041675979 and SULAZ_1496) or (accC_1 and oadA) or (oadA and SULAZ_1496) or (WP_041675979 and accC_2)
   KEGG R00344

6. Oxaloacetate + NADH + H+ <=> (S)-Malate + NAD+, EC 1.1.1.37
   Oxaloacetate + NADH + H+ <-> (S)-Malate + NAD+  (cytoplasmic)
   Genes: mdh
   KEGG R00342

7. (S)-Malate <=> Fumarate + H2O, EC 4.2.1.2
   (S)-Malate <-> Fumarate + H2O  (cytoplasmic)
   Genes: SULAZ_0635 and SULAZ_0637
   KEGG R01082

8. Ubiquinone + Succinate => Ubiquinol + Fumarate
   Ubiquinol + Fumarate -> Succinate + Ubiquinone  (cytoplasmic)
   Genes: (SULAZ_0178 and SULAZ_0123 and SULAZ_0124) or (SULAZ_0123 and SULAZ_0124 and nadB)
   KEGG R02164

9. ATP + Succinate + CoA <=> ADP + Orthophosphate + Succinyl-CoA, EC 6.2.1.5
   Succinate + CoA + ATP <-> Succinyl-CoA + ADP + Orthophosphate  (cytoplasmic)
   Genes: sucD and sucC
   KEGG R00405

10. 2 Reduced ferredoxin + Succinyl-CoA + CO2 + 2 H+ => 2 Oxidized ferredoxin + 2-Oxoglutarate + CoA, EC 1.2.7.11, 1.2.7.3
   Succinyl-CoA + 2 Reduced ferredoxin + CO2 + 2 H+ -> CoA + 2 Oxidized ferredoxin + 2-Oxoglutarate  (cytoplasmic)
   Genes: SULAZ_0641 or SULAZ_0644 or SULAZ_0643
   KEGG R01197

11. 2-Oxoglutarate + CO2 + NADPH + H+ <=> Isocitrate + NADP+, EC 1.1.1.42
   NADPH + CO2 + 2-Oxoglutarate + H+ <-> NADP+ + Isocitrate  (cytoplasmic)
   Genes: SULAZ_0526
   KEGG R00267

12. Isocitrate <=> cis-Aconitate + H2O, EC 4.2.1.3
   Isocitrate <-> cis-Aconitate + H2O  (cytoplasmic)
   Genes: acnB
   KEGG R01900

13. cis-Aconitate + H2O <=> Citrate, EC 3.6.1.45
   cis-Aconitate + H2O <-> Citrate  (cytoplasmic)
   Genes: acnB
   KEGG R01325

14. ATP + Citrate + CoA => ADP + Orthophosphate + Acetyl-CoA + Oxaloacetate, EC 2.3.3.8
   CoA + Citrate + ATP -> ADP + Orthophosphate + Oxaloacetate + Acetyl-CoA  (cytoplasmic)
   Genes: SULAZ_0528 and SULAZ_0527
   KEGG R00352

15. 5-Methyltetrahydrofolate + NAD+ <=> 5,10-Methylenetetrahydrofolate + NADH + H+, EC 1.5.1.20
   5-Methyltetrahydrofolate + NAD+ <-> 5,10-Methylenetetrahydrofolate + NADH + H+  (cytoplasmic)
   Genes: metF
   KEGG R07168

16. 5,10-Methenyltetrahydrofolate + NADPH <=> 5,10-Methylenetetrahydrofolate + NADP+, EC 1.5.1.5
   NADPH + 5,10-Methenyltetrahydrofolate <-> 5,10-Methylenetetrahydrofolate + NADP+  (cytoplasmic)
   Genes: folD
   KEGG R01220

17. 10-Formyltetrahydrofolate + H+ <=> 5,10-Methenyltetrahydrofolate + H2O, EC 3.5.4.9
   10-Formyltetrahydrofolate + H+ <-> 5,10-Methenyltetrahydrofolate + H2O  (cytoplasmic)
   Genes: folD
   KEGG R01655

18. Formate + NADP+ <=> CO2 + NADPH + H+, EC 1.17.1.10
   NADP+ + Formate <-> NADPH + CO2 + H+  (cytoplasmic)
   KEGG R00134

Genes: SULAZ_1496, accC_2, accC_1, ppsA, acsA_1, acsA_2, metF, SULAZ_0641, SULAZ_0644, SULAZ_0643, acnB, SULAZ_0528, SULAZ_0527, oadA, WP_041675979, folD, sucD, sucC, SULAZ_0526, SULAZ_0635, SULAZ_0637, mdh, SULAZ_0178, SULAZ_0123, SULAZ_0124, nadB, SULAZ_0657, SULAZ_0656, SULAZ_0645, SULAZ_0642, WP_041675799, SULAZ_0655

Subsystem: Carbon fixation pathways in prokaryotes